One subsystem of filtered-Reactions.tbl (DriesClose/Validation-PaRMMoSaHN), a genome-scale metabolic model of an organism or community that the file does not name: 3 reactions and 4 genes.

reaction | equation | compartment | EC | gene rule | PMID
Chorismate pyruvatemutase | Chorismate => Prephenate | cytosol | 5.4.99.5 | NOEMGP_08750 | -
L-arogenate:2-oxoglutarate aminotransferase | Oxaloacetate + Pretyrosine <=> L-Aspartate + Prephenate | cytosol | 2.6.1.78 | NOEMGP_12130 or NOEMGP_17970 or NOEMGP_22015 | -
L-arogenate:2-oxoglutarate aminotransferase | 2-Oxoglutarate + Pretyrosine <=> L-Glutamate + Prephenate | cytosol | 2.6.1.79 | NOEMGP_12130 or NOEMGP_17970 or NOEMGP_22015 | -

Subsystem: L-tyrosine biosynthesis III